AGORA 1.03 Anaerotruncus colihominis DSM 17241: Alanine and aspartate metabolism
Organism: Anaerotruncus colihominis DSM 17241
8 reactions and 13 genes.

1. Alanine Racemase, EC 5.1.1.1
   L-alanine <-> D-alanine  (cytosol)
   Genes: 445972.6.peg.1854

2. D-alanine--D-alanine ligase (EC 6.3.2.4)
   2 D-alanine + ATP -> ADP + D-Alanyl-D-alanine + proton + hydrogenphosphate  (cytosol)
   Genes: 445972.6.peg.3245

3. Argininosuccinate Lyase, EC 4.3.2.1
   N(omega)-(L-Arginino)succinate <-> L-argininium(1+) + Fumarate  (cytosol)
   Genes: 445972.6.peg.2390 or 445972.6.peg.310

4. argininosuccinate synthase, reversible
   L-aspartate(1-) + ATP + L-citrulline <-> AMP + N(omega)-(L-Arginino)succinate + proton + Diphosphate  (cytosol)
   Genes: 445972.6.peg.311

5. asparagine synthetase, EC 6.3.1.1, 6.3.5.4
   L-aspartate(1-) + ATP + Ammonium -> AMP + L-asparagine + proton + Diphosphate  (cytosol)
   Genes: 445972.6.peg.1861 or 445972.6.peg.595

6. L-Asparagine Amidohydrolase / Cyanoamino Acid Metabolism / Nitrogen Metabolism Ec:3.5.1.1 Ec:3.5.1.38
   L-asparagine + Water -> L-aspartate(1-) + Ammonium  (cytosol)
   Genes: 445972.6.peg.3830

7. L-aspartase, EC 4.3.1.1
   L-aspartate(1-) -> Fumarate + Ammonium  (cytosol)
   Genes: 445972.6.peg.3688

8. Aspartate Transaminase, EC 2.6.1.1
   2-Oxoglutarate + L-aspartate(1-) <-> L-glutamate(1-) + Oxaloacetate  (cytosol)
   Genes: 445972.6.peg.1277 or 445972.6.peg.2550 or 445972.6.peg.3480 or 445972.6.peg.975